Transport, Nuclear in an organism or community that the file does not name
Subsystem of iHsaEC21 (MSBIDynamics/HMPV-Host-VBOF), a genome-scale metabolic model of an organism or community that the file does not name. It holds 14 reactions.
The model file names no subsystems; reactions are grouped by the subsystem or pathway that their identifiers have in BiGG, VMH, KEGG or MetaCyc, so a group may be only a fragment of its pathway.

1. dCTP diffusion in nucleus (DCTPtn)
   dCTP [CCO-CYTOSOL] ⇌ dCTP [nucleus]

2. dIDP nuclear transport (DIDPtn)
   dIDP [CCO-CYTOSOL] ⇌ dIDP [nucleus]

3. dITP nuclear transport (DITPtn)
   dITP [CCO-CYTOSOL] ⇌ dITP [nucleus]

4. dTDP nuclear transport (DTDPtn)
   dTDP [CCO-CYTOSOL] ⇌ dTDP [nucleus]

5. dTTP diffusion in nucleus (DTTPtn)
   dTTP [CCO-CYTOSOL] ⇌ dTTP [nucleus]

6. dUDP nuclear transport (DUDPtn)
   dUDP [CCO-CYTOSOL] ⇌ dUDP [nucleus]

7. dUMP nuclear transport (DUMPtn)
   dUMP [CCO-CYTOSOL] ⇌ dUMP [nucleus]

8. hydrogen peroxide nuclear transport (H2O2tn)
   hydrogen peroxide [CCO-CYTOSOL] ⇌ Hydrogen peroxide [nucleus]

9. H2O transport, nuclear (H2Otn)
   H2O [nucleus] ⇌ H2O [CCO-CYTOSOL]

10. IDP nuclear transport (IDPtn)
   IDP [CCO-CYTOSOL] ⇌ IDP [nucleus]

11. ITP nuclear transport (ITPtn)
   ITP [CCO-CYTOSOL] ⇌ ITP [nucleus]

12. superoxide anion transport via diffusion (nucleus) (O2Stn)
   Superoxide anion [CCO-CYTOSOL] ⇌ Superoxide anion [nucleus]

13. O2 nuclear transport (O2tn)
   oxygen [CCO-CYTOSOL] ⇌ O2 [nucleus]

14. phosphate transport, nuclear (PItn)
   Phosphate [nucleus] ⇌ Phosphate [CCO-CYTOSOL]